Model Exported from COBRA Toolbox (hongzhonglu/yeast_GEM_multi_omics_analysis): Purine metabolism
Organism: Saccharomyces cerevisiae S288C
70 reactions and 40 genes.

1. adenylate cyclase
   ATP -> 3',5'-cyclic AMP + diphosphate  (cytoplasm)
   Genes: CYR1 [YJL005W]

2. adenylate kinase
   AMP + ATP -> 2 ADP  (cytoplasm)
   Genes: FAP7 [YDL166C] or ADK1 [YDR226W]

3. guanine phosphoribosyltransferase
   guanine + PRPP -> diphosphate + GMP  (cytoplasm)
   Genes: HPT1 [YDR399W]

4. guanylate kinase
   ATP + GMP -> ADP + GDP  (cytoplasm)
   Genes: GUK1 [YDR454C]

5. nucleoside diphosphatase
   ADP + H2O -> AMP + H+ + phosphate  (cytoplasm)
   Genes: YND1 [YER005W]

6. nucleoside diphosphatase
   GDP + H2O -> GMP + H+ + phosphate  (cytoplasm)
   Genes: YND1 [YER005W]

7. nucleoside diphosphate kinase
   ATP + GDP -> ADP + GTP  (cytoplasm)
   Genes: YNK1 [YKL067W]

8. nucleoside triphosphatase
   GTP + H2O -> GDP + H+ + phosphate  (cytoplasm)
   Genes: FUN12 [YAL035W] or DNM1 [YLL001W] or YND1 [YER005W]

9. nucleoside-diphosphatase (GDP), Golgi
   GDP + H2O -> GMP + H+ + phosphate  (cytoplasm)
   Genes: GDA1 [YEL042W]

10. phosphoribosylpyrophosphate amidotransferase
   H2O + L-glutamine + PRPP -> 5-phosphoribosylamine + diphosphate + L-glutamate  (cytoplasm)
   Genes: ADE4 [YMR300C]

11. phosphoribosylglycinamidine synthetase
   5-phosphoribosylamine + ATP + L-glycine -> 5-phospho-ribosyl-glycineamide + ADP + H+ + phosphate  (cytoplasm)
   Genes: ADE57 [YGL234W]

12. glycinamide ribotide transformylase
   10-formyl-THF + 5-phospho-ribosyl-glycineamide -> 5'-phosphoribosyl-N-formylglycineamide + H+ + THF  (cytoplasm)
   Genes: ADE8 [YDR408C]

13. 5'-phosphoribosylformyl glycinamidine synthetase
   5'-phosphoribosyl-N-formylglycineamide + ATP + H2O + L-glutamine -> 5'-phosphoribosyl-N-formylglycineamidine + ADP + H+ + L-glutamate + phosphate  (cytoplasm)
   Genes: ADE6 [YGR061C]

14. phopshoribosylaminoimidazole synthetase
   5'-phosphoribosyl-N-formylglycineamidine + ATP -> 5'-phosphoribosyl-5-aminoimidazole + ADP + H+ + phosphate  (cytoplasm)
   Genes: ADE57 [YGL234W]
   Note: MetaNetX ID curated (PR #220) | alternative MetaNetX ID MNXR108734 (PR #220) | model.S(601,678) curated (PR #222)

15. phosphoribosylaminoimidazole-carboxylase
   5'-phosphoribosyl-5-aminoimidazole + CO2 -> H+ + phosphoribosyl-carboxy-aminoimidazole  (cytoplasm)
   Genes: ADE2 [YOR128C]
   Note: alternative MetaNetX ID MNXR136160 (PR #220) | KEGG ID curated (PR #220) | alternative KEGG ID "R07404, R7405" (PR #220) | model.S(288,700) curated (PR #222) | model.S(324,700) curated (PR #222) | model.S(610,700) curated (PR #222) | model.S(1035,700) curated (PR #222)

16. phosphoribosyl amino imidazolesuccinocarbozamide synthetase
   ATP + L-aspartate + phosphoribosyl-carboxy-aminoimidazole -> 5'-phosphoribosyl-4-(N-succinocarboxamide)-5-aminoimidazole + ADP + 2 H+ + phosphate  (cytoplasm)
   Genes: ADE1 [YAR015W]
   Note: model.S(601,697) curated (PR #222)

17. adenylosuccinate lyase (AICAR)
   5'-phosphoribosyl-4-(N-succinocarboxamide)-5-aminoimidazole -> AICAR + fumarate  (cytoplasm)
   Genes: ADE13 [YLR359W]

18. phosphoribosylaminoimidazolecarboxamide formyltransferase
   10-formyl-THF + AICAR <-> phosphoribosyl-formamido-carboxamide + THF  (cytoplasm)
   Genes: ADE16 [YLR028C] or ADE17 [YMR120C]

19. inosine monophosphate cyclohydrolase
   phosphoribosyl-formamido-carboxamide <-> H2O + IMP  (cytoplasm)
   Genes: ADE16 [YLR028C] or ADE17 [YMR120C]

20. adenylosuccinate synthase
   GTP + IMP + L-aspartate -> adenylo-succinate + GDP + 2 H+ + phosphate  (cytoplasm)
   Genes: ADE12 [YNL220W]

21. adenylosuccinate lyase
   adenylo-succinate <-> AMP + fumarate  (cytoplasm)
   Genes: ADE13 [YLR359W]

22. IMP dehydrogenase
   H2O + IMP + NAD -> H+ + NADH + xanthosine-5-phosphate  (cytoplasm)
   Genes: IMD2 [YHR216W] or IMD3 [YLR432W] or IMD4 [YML056C]

23. GMP synthase
   ATP + H2O + L-glutamine + xanthosine-5-phosphate -> AMP + diphosphate + GMP + 2 H+ + L-glutamate  (cytoplasm)
   Genes: GUA1 [YMR217W]

24. 5'-nucleotidase (XMP)
   H2O + xanthosine-5-phosphate -> phosphate + xanthosine  (cytoplasm)

25. ribonucleoside-triphosphate reductase (ATP)
   ATP + H+ + TRX1 -> dATP + H2O + TRX1 disulphide  (cytoplasm)
   Genes: TRX2 [YGR209C]
   Note: alternative MetaNetX ID MNXR137376 (PR #220) | model.S(601,741) curated (PR #222)

26. dATP deamination
   dATP + H+ + H2O -> ammonium + dITP  (cytoplasm)

27. nucleoside diphosphate kinase
   ATP + dIDP <-> ADP + dITP  (cytoplasm)
   Genes: YNK1 [YKL067W]

28. Inosine triphosphate pyrophosphatase (ITPase) (Inosine triphosphatase) (EC 3.6.1.9) (Hydroxylaminopurine sensitivity protein 1) (Non-canonical purine NTP pyrophosphatase) (Non-standard purine NTP pyrophosphatase) (Nucleoside-triphosphate diphosphatase) (Nucleoside-triphosphate pyrophosphatase) (NTPase)
   dATP + H2O -> dAMP + diphosphate + H+  (cytoplasm)
   Genes: HAM1 [YJR069C]
   Note: added after new annotation (PR #142)

29. 5'-nucleotidase (dAMP)
   dAMP + H2O -> 2'-deoxyadenosine + phosphate  (cytoplasm)
   Genes: YGK1 [YGL101W] or YBR242W

30. deoxyadenosine deaminase
   2'-deoxyadenosine + H+ + H2O -> 2'-deoxyinosine + ammonium  (cytoplasm)
   Genes: AAH1 [YNL141W]

31. deoxyadenylate kinase
   ATP + dAMP <-> ADP + dADP  (cytoplasm)
   Genes: FAP7 [YDL166C]

32. nucleoside diphosphate kinase
   ATP + dADP -> ADP + dATP  (cytoplasm)
   Genes: YNK1 [YKL067W]

33. Endopolyphosphatase (EC 3.6.1.10) (Deoxyadenosine triphosphate phosphohydrolase) (dATP phosphohydrolase) (EC 3.6.1.-) (Exopolyphosphatase) (EC 3.6.1.11) (Phosphate metabolism protein 5)
   dATP + H2O -> dADP + H+ + phosphate  (cytoplasm)
   Genes: PPN1 [YDR452W]
   Note: added after new annotation (PR #142)

34. dADP deamination
   dADP + H+ + H2O -> ammonium + dIDP  (cytoplasm)

35. ribonucleoside-triphosphate reductase (GTP)
   GTP + H+ + TRX1 -> dGTP + H2O + TRX1 disulphide  (cytoplasm)
   Genes: TRX2 [YGR209C]
   Note: alternative MetaNetX ID MNXR137377 (PR #220) | model.S(601,743) curated (PR #222)

36. nucleoside-triphosphatase (dGTP)
   dGTP + H2O -> dGDP + H+ + phosphate  (cytoplasm)

37. deoxyguanylate kinase (dGMP:ATP)
   ATP + dGMP <-> ADP + dGDP  (cytoplasm)
   Genes: GUK1 [YDR454C]

38. nucleoside diphosphate kinase
   ATP + dGDP -> ADP + dGTP  (cytoplasm)
   Genes: YNK1 [YKL067W]

39. 2'-Deoxyguanosine 5'-triphosphate diphosphohydrolase
   dGTP + H2O -> dGMP + diphosphate + H+  (cytoplasm)
   Genes: HAM1 [YJR069C]
   Note: added after new annotation (PR #142)

40. 5'-nucleotidase (dGMP)
   dGMP + H2O -> 2'-deoxyguanosine + phosphate  (cytoplasm)
   Genes: YGK1 [YGL101W] or YBR242W

41. nucleoside-diphosphatase (dGDP)
   dGDP + H2O -> dGMP + H+ + phosphate  (cytoplasm)

42. ribonucleotide reductase
   ADP + H+ + TRX1 -> dADP + H2O + TRX1 disulphide  (cytoplasm)
   Genes: RNR1 [YER070W] or RNR4 [YGR180C] or RNR3 [YIL066C] or RNR2 [YJL026W]
   Note: alternative MetaNetX ID MNXR137337 (PR #220) | model.S(601,745) curated (PR #222)

43. ribonucleotide reductase
   ADP + H+ + TRX1 -> dADP + H2O + TRX1 disulphide  (cytoplasm)
   Genes: RNR1 [YER070W] or RNR4 [YGR180C] or RNR3 [YIL066C] or RNR2 [YJL026W]
   Note: alternative MetaNetX ID MNXR137337 (PR #220) | model.S(607,746) curated (PR #222)

44. ribonucleotide reductase
   GDP + H+ + TRX1 -> dGDP + H2O + TRX1 disulphide  (cytoplasm)
   Genes: RNR1 [YER070W] or RNR4 [YGR180C] or RNR3 [YIL066C] or RNR2 [YJL026W]
   Note: alternative MetaNetX ID MNXR137338 (PR #220) | model.S(601,749) curated (PR #222)

45. ribonucleotide reductase
   GDP + H+ + TRX1 -> dGDP + H2O + TRX1 disulphide  (cytoplasm)
   Genes: RNR1 [YER070W] or RNR4 [YGR180C] or RNR3 [YIL066C] or RNR2 [YJL026W]
   Note: alternative MetaNetX ID MNXR137338 (PR #220) | model.S(607,750) curated (PR #222)

46. 5'-nucleotidase (AMP)
   AMP + H2O -> adenosine + phosphate  (cytoplasm)

47. adenosine deaminase
   adenosine + H+ + H2O -> ammonium + inosine  (cytoplasm)
   Genes: AAH1 [YNL141W]

48. insosine kinase
   ATP + inosine -> ADP + H+ + IMP  (cytoplasm)

49. adenosine kinase
   adenosine + ATP -> ADP + AMP + H+  (cytoplasm)
   Genes: ADO1 [YJR105W]

50. adenosine phosphorylase
   adenosine + phosphate <-> adenine + alpha-D-ribose 1-phosphate(2-)  (cytoplasm)
   Genes: PNP1 [YLR209C]
   Note: New rxns from databases curation (PR #304)

51. adenine deaminase
   adenine + H+ + H2O -> ammonium + hypoxanthine  (cytoplasm)
   Genes: AAH1 [YNL141W]

52. hypoxanthine phosphoribosyltransferase (Hypoxanthine)
   hypoxanthine + PRPP -> diphosphate + IMP  (cytoplasm)
   Genes: HPT1 [YDR399W]

53. adenine phosphoribosyltransferase
   adenine + PRPP -> AMP + diphosphate  (cytoplasm)
   Genes: APT2 [YDR441C] or APT1 [YML022W]

54. ATP deamination
   ATP + H+ + H2O -> ammonium + ITP  (cytoplasm)

55. nucleoside triphosphatase
   H2O + ITP -> H+ + IDP + phosphate  (cytoplasm)
   Genes: YND1 [YER005W]

56. nucleoside diphosphatase
   H2O + IDP -> H+ + IMP + phosphate  (cytoplasm)
   Genes: YND1 [YER005W]

57. nucleoside diphosphate kinase
   ATP + IDP -> ADP + ITP  (cytoplasm)
   Genes: YNK1 [YKL067W]

58. ADP deamination
   ADP + H+ + H2O -> ammonium + IDP  (cytoplasm)

59. ADP-ribose pyrophosphatase (EC 3.6.1.13) (ADP-ribose diphosphatase) (ADP-ribose phosphohydrolase) (Adenosine diphosphoribose pyrophosphatase) (ADPR-PPase)
   H2O + ADP-ribose <-> AMP + 2 H+ + D-ribofuranose 5-phosphate  (cytoplasm)
   Genes: YSA1 [YBR111C]
   Note: added after new annotation (PR #142)

60. nucleoside-triphosphate diphosphohydrolase
   H2O + ribonucleoside 5'-triphosphate -> diphosphate + H+ + ribonucleoside 5'-phosphate  (cytoplasm)
   Genes: HAM1 [YJR069C]
   Note: added after new annotation (PR #142)

61. dTTP diphosphohydrolase
   dTTP + H2O -> diphosphate + dTMP + H+  (cytoplasm)
   Genes: HAM1 [YJR069C]
   Note: added after new annotation (PR #142)

62. Inosine triphosphate pyrophosphatase (ITPase) (Inosine triphosphatase) (EC 3.6.1.9) (Hydroxylaminopurine sensitivity protein 1) (Non-canonical purine NTP pyrophosphatase) (Non-standard purine NTP pyrophosphatase) (Nucleoside-triphosphate diphosphatase) (Nucleoside-triphosphate pyrophosphatase) (NTPase)
   H2O + 2'-deoxyribonucleoside 5'-triphosphate <-> diphosphate + H+ + 2'-deoxyribonucleoside 5'-phosphate  (cytoplasm)
   Genes: HAM1 [YJR069C]
   Note: added after new annotation (PR #142)

63. Polyphosphate phosphohydrolase
   H2O + polyphosphate <-> H+ + 2 phosphate  (cytoplasm)
   Genes: PPX1 [YHR201C] or PPN1 [YDR452W]
   Note: added after new annotation (PR #142)

64. alkaline phosphatase
   H2O + guanosine 2'-monophosphate -> guanosine + phosphate  (cytoplasm)

65. guanosine kinase
   ATP + guanosine -> ADP + GMP + H+  (cytoplasm)

66. Guanosine 3'-phosphate phosphohydrolase
   H2O + 3'-GMP -> guanosine + phosphate  (cytoplasm)

67. adenosine 3'-phosphate phosphohydrolase
   H2O + 3'-AMP -> adenosine + phosphate  (cytoplasm)

68. Triphosphate phosphohydrolase
   H2O + triphosphate -> diphosphate + phosphate  (cytoplasm)
   Genes: PPX1 [YHR201C] or PPN1 [YDR452W]

69. alkaline phosphatase
   adenosine 2'-phosphate + H2O -> adenosine + phosphate  (cytoplasm)

70. guanylate cyclase
   GTP -> 3',5'-cyclic GMP + diphosphate  (cytoplasm)
   Genes: CYR1 [YJL005W]
   Note: New rxns from databases curation (PR #304)